Reactions with no subsystem in an organism or community that the file does not name (part 12 of 14)
Subsystem of pairedModel_1A01_Kbase.sbml_B2R09_Kbase (ashi198/FBA_analysis), a genome-scale metabolic model of an organism or community that the file does not name. It holds 2141 reactions.

1678. 2 3 4 5 tetrahydrodipicolinate NAD plus 4 oxidoreductase
   NAD + H2O + tetrahydrodipicolinate ⇌ H plus + NADH + 2S 4S 4 Hydroxy 2 3 4 5 tetrahydrodipicolinate  (cytosol_0)
   Note: PROTEIN_ASSOCIATION:B2R09.fsa_assembly.RAST.CDS.1062

1679. 7 aminomethyl 7 carbaguanine NADP plus oxidoreductase
   2 NADP + Base Q ⇌ 3 H plus + 2 NADPH + 7 Cyano 7 deazaguanine  (cytosol_0)
   Note: PROTEIN_ASSOCIATION:B2R09.fsa_assembly.RAST.CDS.2414

1680. O Succinyl L homoserine succinate lyase adding cysteine
   L Cysteine + O Succinyl L homoserine ⇌ H plus + Succinate + L Cystathionine  (cytosol_0)
   Note: PROTEIN_ASSOCIATION:(B2R09.fsa_assembly.RAST.CDS.425 or (B2R09.fsa_assembly.RAST.CDS.2611 or B2R09.fsa_assembly.RAST.CDS.2205))

1681. fumarate reductase
   Fumarate + 2 Demethylmenaquinol 8 ⇌ Succinate + 2 Demethylmenaquinone 8  (cytosol_0)
   Note: PROTEIN_ASSOCIATION:(B2R09.fsa_assembly.RAST.CDS.777 and (B2R09.fsa_assembly.RAST.CDS.2198 or B2R09.fsa_assembly.RAST.CDS.778))

1682. succinyl CoA acetoacetate CoA transferase
   Succinyl CoA + Acetoacetate ⇌ Acetoacetyl CoA + Succinate  (cytosol_0)
   Note: PROTEIN_ASSOCIATION:(B2R09.fsa_assembly.RAST.CDS.1516 or B2R09.fsa_assembly.RAST.CDS.1515)

1683. N Succinyl LL 2 6 diaminoheptanedioate amidohydrolase
   H2O + N Succinyl L 2 6 diaminopimelate ⇌ Succinate + LL 2 6 Diaminopimelate  (cytosol_0)
   Note: PROTEIN_ASSOCIATION:B2R09.fsa_assembly.RAST.CDS.1320

1684. LL 2 6 Diaminoheptanedioate 2 epimerase
   LL 2 6 Diaminopimelate ⇌ meso 2 6 Diaminopimelate  (cytosol_0)
   Note: PROTEIN_ASSOCIATION:B2R09.fsa_assembly.RAST.CDS.1426

1685. UDP N acetylmuramoyl L alanyl D glutamate L meso 2 6 diaminoheptanedioate gamma ligase ADP forming
   ATP + meso 2 6 Diaminopimelate + UDP N acetylmuramoyl L alanyl D glutamate → H plus + ADP + Phosphate + UDP N acetylmuramoyl L alanyl D gamma glutamyl meso 2 6 diaminopimelate  (cytosol_0)
   Note: PROTEIN_ASSOCIATION:B2R09.fsa_assembly.RAST.CDS.2988

1686. rxn43581
   H2O + 1 Hydroxy 2 methyl 2 butenyl 4 diphosphate + Oxidized flavodoxins ⇌ 2 H plus + 2 C methyl D erythritol2 4 cyclodiphosphate + Reduced flavodoxins  (cytosol_0)
   Note: PROTEIN_ASSOCIATION:B2R09.fsa_assembly.RAST.CDS.3433

1687. enterochelin synthase
   3 2 3 Dihydroxybenzoyladenylate + 3 L Seryladenylate ⇌ 9 H plus + 6 AMP + Enterobactin  (cytosol_0)
   Note: PROTEIN_ASSOCIATION:B2R09.fsa_assembly.RAST.CDS.3125

1688. menaquinone biosynthesis protein related
   H plus + 2 Oxoglutarate + Isochorismate → CO2 + Pyruvate + SHCHC  (cytosol_0)
   Note: PROTEIN_ASSOCIATION:Unknown

1689. 2 Aminoethylphosphonate pyruvate aminotransferase
   Pyruvate + Ciliatine ⇌ L Alanine + Phosphonoacetaldehyde  (cytosol_0)
   Note: PROTEIN_ASSOCIATION:B2R09.fsa_assembly.RAST.CDS.48

1690. RXN0 6975c
   H2O + ala L asp L ⇌ L Aspartate + L Alanine  (cytosol_0)
   Note: PROTEIN_ASSOCIATION:(B2R09.fsa_assembly.RAST.CDS.2882 or B2R09.fsa_assembly.RAST.CDS.3040 or B2R09.fsa_assembly.RAST.CDS.2953 or B2R09.fsa_assembly.RAST.CDS.1359)

1691. alanine racemase
   L Alanine ⇌ D Alanine  (cytosol_0)
   Note: PROTEIN_ASSOCIATION:(B2R09.fsa_assembly.RAST.CDS.3311 or B2R09.fsa_assembly.RAST.CDS.74)

1692. murein D D carboxypeptidase murein5p4p periplasm
   H2O + two linked disacharide pentapeptide and tetrapeptide murein units uncrosslinked middle of chain ⇌ two linked disacharide tetrapeptide murein units uncrosslinked middle of chain + D Alanine  (cytosol_0)
   Note: PROTEIN_ASSOCIATION:(B2R09.fsa_assembly.RAST.CDS.917 or B2R09.fsa_assembly.RAST.CDS.2841 or B2R09.fsa_assembly.RAST.CDS.180)

1693. D alanine D alanine ligase ADP forming
   ATP + 2 D Alanine → H plus + ADP + Phosphate + Ala  (cytosol_0)
   Note: PROTEIN_ASSOCIATION:B2R09.fsa_assembly.RAST.CDS.2894

1694. rhamnosyltransferase I LPS core biosynthesis
   4 H plus + dTDP rhamnose + kdo phospho heptosyl phospho heptosyl heptosyl kdo2 lipidA → dTDP + inner core oligosaccharide lipid A  (cytosol_0)
   Note: PROTEIN_ASSOCIATION:Unknown

1695. 2 Octaprenyl 3 methyl 6 methoxy 1 4 benzoquinone NADPH2 oxygen oxidoreductase
   H plus + NADPH + O2 + 2 Octaprenyl 3 methyl 6 methoxy 1 4 benzoquinone → H2O + NADP + 2 Octaprenyl 3 methyl 5 hydroxy 6 methoxy 1 4 benzoquinone  (cytosol_0)
   Note: PROTEIN_ASSOCIATION:Unknown

1696. 3 octaprenyl 4 hydroxybenzoate carboxy lyase
   H plus + 3 Octaprenyl 4 hydroxybenzoate → CO2 + 2 Octaprenylphenol  (cytosol_0)
   Note: PROTEIN_ASSOCIATION:Unknown

1697. 2 octaprenylphenol hydroxylase
   O2 + 2 2 Octaprenylphenol → 2 2 Octaprenyl 6 hydroxyphenol  (cytosol_0)
   Note: PROTEIN_ASSOCIATION:Unknown

1698. 2C methyl D erythritol 2 4 cyclodiphosphate dehydratase
   H plus + NADH + 2 C methyl D erythritol2 4 cyclodiphosphate → NAD + H2O + 1 Hydroxy 2 methyl 2 butenyl 4 diphosphate  (cytosol_0)
   Note: PROTEIN_ASSOCIATION:Unknown

1699. Phosphatidylserine decarboxylase n C18 0
   2 H plus + phosphatidylserine dioctadecanoyl → CO2 + phosphatidylethanolamine dioctadecanoyl  (cytosol_0)
   Note: PROTEIN_ASSOCIATION:Unknown

1700. UDP N acetylmuramoyl L alanyl D glutamyl L lysine alanyl D alanine
   ATP + Ala + UDP N acetylmuramoyl L alanyl gamma D glutamyl L lysine → H plus + ADP + Phosphate + UDPMurAcoyl L Ala D gamma Glu L Lys D Ala D Ala  (cytosol_0)
   Note: PROTEIN_ASSOCIATION:B2R09.fsa_assembly.RAST.CDS.2989

1701. UDP N acetylmuramoyl L alanyl D glutamyl meso 2 6 diaminoheptanedioate D alanyl D alanine ligaseADP forming
   ATP + UDP N acetylmuramoyl L alanyl D gamma glutamyl meso 2 6 diaminopimelate + Ala → H plus + ADP + Phosphate + UDP N acetylmuramoyl L alanyl D glutamyl 6 carboxy L lysyl D alanyl D alanine  (cytosol_0)
   Note: PROTEIN_ASSOCIATION:B2R09.fsa_assembly.RAST.CDS.2989

1702. murein D D carboxypeptidase murein5px4p periplasm
   H2O + two disacharide linked murein units pentapeptide crosslinked tetrapeptide A2pm D ala middle of chain ⇌ two disacharide linked murein units tetrapeptide corsslinked tetrapeptide A2pm D ala middle of chain + D Alanine  (cytosol_0)
   Note: PROTEIN_ASSOCIATION:(B2R09.fsa_assembly.RAST.CDS.2841 or B2R09.fsa_assembly.RAST.CDS.917 or B2R09.fsa_assembly.RAST.CDS.180)

1703. murein D D endopeptidase murein4px4p periplasm
   H2O + two disacharide linked murein units tetrapeptide corsslinked tetrapeptide A2pm D ala middle of chain ⇌ two linked disacharide tetrapeptide murein units uncrosslinked middle of chain  (cytosol_0)
   Note: PROTEIN_ASSOCIATION:(B2R09.fsa_assembly.RAST.CDS.180 or B2R09.fsa_assembly.RAST.CDS.2841 or B2R09.fsa_assembly.RAST.CDS.917)

1704. RXN0 6978c
   H2O + Ala His ⇌ L Histidine + L Alanine  (cytosol_0)
   Note: PROTEIN_ASSOCIATION:(B2R09.fsa_assembly.RAST.CDS.2882 or B2R09.fsa_assembly.RAST.CDS.3040 or B2R09.fsa_assembly.RAST.CDS.2953 or B2R09.fsa_assembly.RAST.CDS.1359)

1705. L histidine ammonia lyase urocanate forming
   L Histidine → NH3 + Urocanate  (cytosol_0)
   Note: PROTEIN_ASSOCIATION:B2R09.fsa_assembly.RAST.CDS.911

1706. ATP L aspartate 4 phosphotransferase
   ATP + L Aspartate ⇌ ADP + 4 Phospho L aspartate  (cytosol_0)
   Note: PROTEIN_ASSOCIATION:(B2R09.fsa_assembly.RAST.CDS.95 or B2R09.fsa_assembly.RAST.CDS.1722)

1707. IMP L aspartate ligase GDP forming
   L Aspartate + GTP + IMP → 2 H plus + Phosphate + Adenylosuccinate + GDP  (cytosol_0)
   Note: PROTEIN_ASSOCIATION:B2R09.fsa_assembly.RAST.CDS.2974

1708. aspartate racemase
   L Aspartate ⇌ D Aspartate  (cytosol_0)
   Note: PROTEIN_ASSOCIATION:B2R09.fsa_assembly.RAST.CDS.74

1709. 1 5 Phosphoribosyl 5 amino 4 carboxyimidazole L aspartate ligase ADP forming
   ATP + L Aspartate + 5 Phosphoribosyl 4 carboxy 5 aminoimidazole → H plus + ADP + Phosphate + SAICAR  (cytosol_0)
   Note: PROTEIN_ASSOCIATION:B2R09.fsa_assembly.RAST.CDS.2426

1710. carbamoyl phosphate L aspartate carbamoyltransferase
   L Aspartate + Carbamoylphosphate → H plus + Phosphate + N Carbamoyl L aspartate  (cytosol_0)
   Note: PROTEIN_ASSOCIATION:B2R09.fsa_assembly.RAST.CDS.233

1711. L Aspartate ammonia lyase
   L Aspartate ⇌ Fumarate + NH3  (cytosol_0)
   Note: PROTEIN_ASSOCIATION:B2R09.fsa_assembly.RAST.CDS.1643

1712. R07399
   Acetyl CoA + H2O + Pyruvate → H plus + CoA + D Citramalate  (cytosol_0)
   Note: PROTEIN_ASSOCIATION:B2R09.fsa_assembly.RAST.CDS.1803

1713. pyruvate NAD plus 2 oxidoreductase CoA acetylating
   NAD + CoA + Pyruvate → NADH + Acetyl CoA + CO2  (cytosol_0)
   Note: PROTEIN_ASSOCIATION:(B2R09.fsa_assembly.RAST.CDS.828 or B2R09.fsa_assembly.RAST.CDS.830 or B2R09.fsa_assembly.RAST.CDS.457 or B2R09.fsa_assembly.RAST.CDS.829)

1714. Octanoyl CoA acetyl CoA C acyltransferase
   Acetyl CoA + Octanoyl CoA ⇌ CoA + 3 Oxodecanoyl CoA  (cytosol_0)
   Note: PROTEIN_ASSOCIATION:((B2R09.fsa_assembly.RAST.CDS.2694 or B2R09.fsa_assembly.RAST.CDS.1698 or B2R09.fsa_assembly.RAST.CDS.1297 or B2R09.fsa_assembly.RAST.CDS.325 or B2R09.fsa_assembly.RAST.CDS.1588 or B2R09.fsa_assembly.RAST.CDS.1158 or B2R09.fsa_assembly.RAST.CDS.726) or (B2R09.fsa_assembly.RAST.CDS.325 or B2R09.fsa_assembly.RAST.CDS.1698 or B2R09.fsa_assembly.RAST.CDS.1297 or B2R09.fsa_assembly.RAST.CDS.2694 or B2R09.fsa_assembly.RAST.CDS.726 or B2R09.fsa_assembly.RAST.CDS.1588 or B2R09.fsa_assembly.RAST.CDS.1158))

1715. Decanoyl CoA acetyl CoA C acyltransferase
   Acetyl CoA + Decanoyl CoA ⇌ CoA + 3 Oxododecanoyl CoA  (cytosol_0)
   Note: PROTEIN_ASSOCIATION:((B2R09.fsa_assembly.RAST.CDS.325 or B2R09.fsa_assembly.RAST.CDS.1698 or B2R09.fsa_assembly.RAST.CDS.1297 or B2R09.fsa_assembly.RAST.CDS.2694 or B2R09.fsa_assembly.RAST.CDS.726 or B2R09.fsa_assembly.RAST.CDS.1588 or B2R09.fsa_assembly.RAST.CDS.1158) or (B2R09.fsa_assembly.RAST.CDS.1588 or B2R09.fsa_assembly.RAST.CDS.1158 or B2R09.fsa_assembly.RAST.CDS.726 or B2R09.fsa_assembly.RAST.CDS.2694 or B2R09.fsa_assembly.RAST.CDS.1698 or B2R09.fsa_assembly.RAST.CDS.1297 or B2R09.fsa_assembly.RAST.CDS.325))

1716. Acetyl CoA carbon dioxide ligase ADP forming
   ATP + Acetyl CoA + H2CO3 → H plus + ADP + Phosphate + Malonyl CoA  (cytosol_0)
   Note: PROTEIN_ASSOCIATION:(B2R09.fsa_assembly.RAST.CDS.2004 or B2R09.fsa_assembly.RAST.CDS.1919)

1717. acetyl CoA propanoyl CoA 2 C acetyltransferase
   Acetyl CoA + Propionyl CoA ⇌ CoA + 2 Methylacetoacetyl CoA  (cytosol_0)
   Note: PROTEIN_ASSOCIATION:(B2R09.fsa_assembly.RAST.CDS.325 or B2R09.fsa_assembly.RAST.CDS.2694 or B2R09.fsa_assembly.RAST.CDS.1297 or B2R09.fsa_assembly.RAST.CDS.1698 or B2R09.fsa_assembly.RAST.CDS.726 or B2R09.fsa_assembly.RAST.CDS.1588 or B2R09.fsa_assembly.RAST.CDS.1158)

1718. Acetyl CoA D glucosamine 1 phosphate N acetyltransferase
   Acetyl CoA + D Glucosamine1 phosphate → H plus + CoA + N Acetyl D glucosamine1 phosphate  (cytosol_0)
   Note: PROTEIN_ASSOCIATION:(B2R09.fsa_assembly.RAST.CDS.2570 and B2R09.fsa_assembly.RAST.CDS.2570)

1719. UTP N acetyl alpha D glucosamine 1 phosphate uridylyltransferase
   UTP + N Acetyl D glucosamine1 phosphate → PPi + UDP N acetylglucosamine  (cytosol_0)
   Note: PROTEIN_ASSOCIATION:(B2R09.fsa_assembly.RAST.CDS.2570 and B2R09.fsa_assembly.RAST.CDS.2570)

1720. UDP N acetyl D glucosamine 2 epimerase
   UDP N acetylglucosamine + H2O → UDP + N Acetyl D mannosamine  (cytosol_0)
   Note: PROTEIN_ASSOCIATION:B2R09.fsa_assembly.RAST.CDS.1670

1721. UDP N acetyl D glucosamine 2 epimerase
   UDP N acetylglucosamine ⇌ UDP N acetyl D mannosamine  (cytosol_0)
   Note: PROTEIN_ASSOCIATION:B2R09.fsa_assembly.RAST.CDS.1670

1722. UDP N acetyl D glucosamine N acetyl alpha D muramyloyl L Ala gamma D Glu L Lys D Ala D Ala diphosphoundecaprenol 4 beta N acetylglucosaminlytransferase
   UDP N acetylglucosamine + MurAcoyl L Ala D gamma Glu L Lys D Ala D Ala diphospho undecaprenol ⇌ UDP + Undecaprenyl diphospho N acetylmuramoyl N acetylglucosamine L alanyl gamma D glutamyl L lysyl D alanyl D alanine  (cytosol_0)
   Note: PROTEIN_ASSOCIATION:B2R09.fsa_assembly.RAST.CDS.2889

1723. Undecaprenyl diphospho N acetylmuramoyl N acetylglucosamine L alanyl gamma D glutamyl L lysyl D alanyl D alanine ammonia ligase ADP forming
   ATP + NH3 + Undecaprenyl diphospho N acetylmuramoyl N acetylglucosamine L alanyl gamma D glutamyl L lysyl D alanyl D alanine → H plus + ADP + Phosphate + Undecaprenyl diphospho N acetylmuramoyl N acetylglucosamine L alanyl D isoglutaminyl L lysyl D alanyl D alanine  (cytosol_0)
   Note: PROTEIN_ASSOCIATION:B2R09.fsa_assembly.RAST.CDS.859

1724. S 3 hydroxy 3 methylglutaryl CoA acetoacetate lyase acetyl CoA forming
   HMG CoA ⇌ Acetyl CoA + Acetoacetate  (cytosol_0)
   Note: PROTEIN_ASSOCIATION:B2R09.fsa_assembly.RAST.CDS.2582

1725. Lauroyl CoA acetyl CoA C acyltransferase
   Acetyl CoA + Lauroyl CoA ⇌ CoA + 3 Oxotetradecanoyl CoA  (cytosol_0)
   Note: PROTEIN_ASSOCIATION:((B2R09.fsa_assembly.RAST.CDS.2694 or B2R09.fsa_assembly.RAST.CDS.1297 or B2R09.fsa_assembly.RAST.CDS.1698 or B2R09.fsa_assembly.RAST.CDS.325 or B2R09.fsa_assembly.RAST.CDS.1158 or B2R09.fsa_assembly.RAST.CDS.1588 or B2R09.fsa_assembly.RAST.CDS.726) or (B2R09.fsa_assembly.RAST.CDS.726 or B2R09.fsa_assembly.RAST.CDS.1588 or B2R09.fsa_assembly.RAST.CDS.1158 or B2R09.fsa_assembly.RAST.CDS.325 or B2R09.fsa_assembly.RAST.CDS.2694 or B2R09.fsa_assembly.RAST.CDS.1297 or B2R09.fsa_assembly.RAST.CDS.1698))

1726. Acetyl CoA glycine C acetyltransferase
   Glycine + Acetyl CoA → CoA + L 2 Amino acetoacetate  (cytosol_0)
   Note: PROTEIN_ASSOCIATION:B2R09.fsa_assembly.RAST.CDS.1883

1727. Acetoacetate CoA ligase AMP forming
   ATP + CoA + Acetoacetate → PPi + H plus + AMP + Acetoacetyl CoA  (cytosol_0)
   Note: PROTEIN_ASSOCIATION:(B2R09.fsa_assembly.RAST.CDS.802 or B2R09.fsa_assembly.RAST.CDS.1749 or B2R09.fsa_assembly.RAST.CDS.966 or B2R09.fsa_assembly.RAST.CDS.725 or B2R09.fsa_assembly.RAST.CDS.1961)

1728. 1R 6R 6 hydroxy 2 succinylcyclohexa 2 4 diene 1 carboxylate hydrolyase 2 succinylbenzoate forming
   SHCHC → H2O + Succinylbenzoate  (cytosol_0)
   Note: PROTEIN_ASSOCIATION:Unknown

1729. O Succinylbenzoate CoA ligase AMP forming
   ATP + CoA + Succinylbenzoate → PPi + H plus + AMP + Succinylbenzoyl CoA  (cytosol_0)
   Note: PROTEIN_ASSOCIATION:Unknown

1730. O Succinylbenzoyl CoA 1 4 dihydroxy 2 naphthoate lyase
   Succinylbenzoyl CoA → CoA + 1 4 Dihydroxy 2 naphthoate  (cytosol_0)
   Note: PROTEIN_ASSOCIATION:Unknown

1731. 1 4 dihydroxy 2 naphthoate octaprenyltransferase
   Farnesylfarnesylgeraniol + 1 4 Dihydroxy 2 naphthoate → PPi + CO2 + 2 Demethylmenaquinol 8  (cytosol_0)
   Note: PROTEIN_ASSOCIATION:Unknown

1732. 2 Phospho 4 cytidine 5 diphospho 2 C methyl D erythritol CMP lyase cyclizing
   2 phospho 4 cytidine5 diphospho 2 C methyl D erythritol ⇌ CMP + 2 C methyl D erythritol2 4 cyclodiphosphate  (cytosol_0)
   Note: PROTEIN_ASSOCIATION:B2R09.fsa_assembly.RAST.CDS.3140

1733. anaerobic glycerol 3 phosphate dehydrogenase
   Glycerol 3 phosphate + 2 Demethylmenaquinone 8 → Glycerone phosphate + 2 Demethylmenaquinol 8  (cytosol_0)
   Note: PROTEIN_ASSOCIATION:B2R09.fsa_assembly.RAST.CDS.907

1734. Glycerone phosphate phosphohydrolase
   H2O + Glycerone phosphate → Phosphate + Glycerone  (cytosol_0)
   Note: PROTEIN_ASSOCIATION:(B2R09.fsa_assembly.RAST.CDS.1851 or B2R09.fsa_assembly.RAST.CDS.1057)

1735. Glycolate oxidase
   Glycolate + 2 Demethylmenaquinone 8 → Glyoxalate + 2 Demethylmenaquinol 8  (cytosol_0)
   Note: PROTEIN_ASSOCIATION:(B2R09.fsa_assembly.RAST.CDS.2098 and B2R09.fsa_assembly.RAST.CDS.2096 and B2R09.fsa_assembly.RAST.CDS.2097)

1736. RXN 13329c
   NH3 + Glyoxalate → H2O + Iminoglycine  (cytosol_0)
   Note: PROTEIN_ASSOCIATION:Unknown

1737. RXN 8961c
   2R 3S beta methylmalyl CoA ⇌ Propionyl CoA + Glyoxalate  (cytosol_0)
   Note: PROTEIN_ASSOCIATION:(B2R09.fsa_assembly.RAST.CDS.1984 or B2R09.fsa_assembly.RAST.CDS.3061)

1738. propanoyl CoA phosphate propanoyltransferase
   Phosphate + Propionyl CoA ⇌ CoA + Propionyl phosphate  (cytosol_0)
   Note: PROTEIN_ASSOCIATION:B2R09.fsa_assembly.RAST.CDS.427

1739. 2 Methyl 3 oxopropanoate NAD plus oxidoreductase CoA propanoylating
   NAD + CoA + 3 Oxo 2 methylpropanoate ⇌ NADH + CO2 + Propionyl CoA  (cytosol_0)
   Note: PROTEIN_ASSOCIATION:B2R09.fsa_assembly.RAST.CDS.470

1740. Propanoyl CoA carbon dioxide ligase ADP forming
   ATP + Propionyl CoA + H2CO3 → H plus + ADP + Phosphate + D methylmalonyl CoA  (cytosol_0)
   Note: PROTEIN_ASSOCIATION:(B2R09.fsa_assembly.RAST.CDS.3099 or B2R09.fsa_assembly.RAST.CDS.3094)

1741. propanoyl CoA NADP plus 2 oxidoreductase
   NADPH + Acrylyl CoA ⇌ NADP + Propionyl CoA  (cytosol_0)
   Note: PROTEIN_ASSOCIATION:B2R09.fsa_assembly.RAST.CDS.2982

1742. S adenosylmethione 2 demethylmenaquinone methyltransferase
   S Adenosyl L methionine + 2 Demethylmenaquinone 8 → H plus + S Adenosyl homocysteine + Menaquinone 8  (cytosol_0)
   Note: PROTEIN_ASSOCIATION:Unknown

1743. glycerol 3 phosphate dehydrogenase menaquinone 8
   Glycerol 3 phosphate + Menaquinone 8 → Glycerone phosphate + Menaquinol 8  (cytosol_0)
   Note: PROTEIN_ASSOCIATION:B2R09.fsa_assembly.RAST.CDS.907

1744. dihydroorotic acid menaquinone 8
   S Dihydroorotate + Menaquinone 8 → Orotate + Menaquinol 8  (cytosol_0)
   Note: PROTEIN_ASSOCIATION:B2R09.fsa_assembly.RAST.CDS.1283

1745. Orotidine 5 phosphate diphosphate phospho alpha D ribosyl transferase
   PRPP + Orotate → PPi + H plus + Orotidylic acid  (cytosol_0)
   Note: PROTEIN_ASSOCIATION:B2R09.fsa_assembly.RAST.CDS.3313

1746. L Lactate dehydrogenase menaquinone
   Menaquinone 8 + L Lactate → Pyruvate + Menaquinol 8  (cytosol_0)
   Note: PROTEIN_ASSOCIATION:(B2R09.fsa_assembly.RAST.CDS.2391 or B2R09.fsa_assembly.RAST.CDS.3083 or B2R09.fsa_assembly.RAST.CDS.2011)

1747. L serine hydro lyase adding homocysteine L cystathionine forming
   L Serine + Homocysteine ⇌ H2O + L Cystathionine  (cytosol_0)
   Note: PROTEIN_ASSOCIATION:B2R09.fsa_assembly.RAST.CDS.734

1748. rxn45996
   H2O + 8S 3 8 cyclo 7 8 dihydroguanosine 5 triphosphate ⇌ PPi + Precursor Z  (cytosol_0)
   Note: PROTEIN_ASSOCIATION:B2R09.fsa_assembly.RAST.CDS.3525

1749. thiocarboxylated molybdopterin synthase cyclic pyranopterin monophosphate sulfurtransferase
   Molybdopterin + 2 MPT Synthases → H2O + Precursor Z + 2 Thiocarboxylated MPT synthases  (cytosol_0)
   Note: PROTEIN_ASSOCIATION:B2R09.fsa_assembly.RAST.CDS.301

1750. peptide methionine thioredoxin disulfide S oxidoreductase
   H2O + trdox + Peptide L methionine ⇌ trdrd + Peptide L methionine R S oxide  (cytosol_0)
   Note: PROTEIN_ASSOCIATION:(B2R09.fsa_assembly.RAST.CDS.366 or B2R09.fsa_assembly.RAST.CDS.2943)

1751. adenosine 3 5 bisphosphate sulfite oxidized thioredoxin oxidoreductase 3 phosphoadenosine 5 phosphosulfate forming
   trdrd + 3 phosphoadenylylsulfate → H plus + Sulfite + trdox + Adenosine 3 5 bisphosphate  (cytosol_0)
   Note: PROTEIN_ASSOCIATION:(B2R09.fsa_assembly.RAST.CDS.3324 or B2R09.fsa_assembly.RAST.CDS.1140)

1752. 2 Deoxyguanosine 5 diphosphate oxidized thioredoxin 2 oxidoreductase
   trdrd + GDP → H2O + trdox + dGDP  (cytosol_0)
   Note: PROTEIN_ASSOCIATION:B2R09.fsa_assembly.RAST.CDS.1140

1753. hydrogen peroxide reductase thioredoxin
   H2O2 + trdrd → 2 H2O + trdox  (cytosol_0)
   Note: PROTEIN_ASSOCIATION:B2R09.fsa_assembly.RAST.CDS.452

1754. 2 Deoxyadenosine 5 diphosphate oxidized thioredoxin 2 oxidoreductase
   ADP + trdrd → H2O + trdox + dADP  (cytosol_0)
   Note: PROTEIN_ASSOCIATION:Unknown

1755. ATP dADP phosphotransferase
   ATP + dADP ⇌ ADP + dATP  (cytosol_0)
   Note: PROTEIN_ASSOCIATION:B2R09.fsa_assembly.RAST.CDS.3055

1756. 2 Deoxyuridine 5 triphosphate oxydized thioredoxin 2 oxidoreductase
   CTP + trdrd → dCTP + H2O + trdox  (cytosol_0)
   Note: PROTEIN_ASSOCIATION:Unknown

1757. Glycerophosphodiester phosphodiesterase
   H2O + Glycerophosphoglycerol → H plus + Glycerol 3 phosphate + Glycerol  (cytosol_0)
   Note: PROTEIN_ASSOCIATION:B2R09.fsa_assembly.RAST.CDS.2093

1758. sn glycerol 3 phosphate ubiquinone 8 oxidoreductase
   Ubiquinone 8 + Glycerol 3 phosphate → Ubiquinol 8 + Glycerone phosphate  (cytosol_0)
   Note: PROTEIN_ASSOCIATION:B2R09.fsa_assembly.RAST.CDS.907

1759. isopentadecanoyl CDPdiacylglycerol sn glycerol 3 phosphate 3 phosphatidyltransferase
   Glycerol 3 phosphate + CDP 1 2 diisopentadecanoylglycerol ⇌ CMP + Diisopentadecanoylphosphatidylglycerophosphate  (cytosol_0)
   Note: PROTEIN_ASSOCIATION:B2R09.fsa_assembly.RAST.CDS.299

1760. isopentadecanoyl Phosphatidylglycerophosphate phosphohydrolase
   H2O + Diisopentadecanoylphosphatidylglycerophosphate → H plus + Phosphate + Diisopentadecanoylphosphatidylglycerol  (cytosol_0)
   Note: PROTEIN_ASSOCIATION:B2R09.fsa_assembly.RAST.CDS.3139

1761. anteisopentadecanoyl CDPdiacylglycerol sn glycerol 3 phosphate 3 phosphatidyltransferase
   Glycerol 3 phosphate + CDP 1 2 dianteisopentadecanoylglycerol ⇌ CMP + Dianteisopentadecanoylphosphatidylglycerophosphate  (cytosol_0)
   Note: PROTEIN_ASSOCIATION:B2R09.fsa_assembly.RAST.CDS.299

1762. anteisopentadecanoyl Phosphatidylglycerophosphate phosphohydrolase
   H2O + Dianteisopentadecanoylphosphatidylglycerophosphate → H plus + Phosphate + Dianteisopentadecanoylphosphatidylglycerol  (cytosol_0)
   Note: PROTEIN_ASSOCIATION:B2R09.fsa_assembly.RAST.CDS.3139

1763. Phosphatidylglycerol synthase n C16 0
   Glycerol 3 phosphate + CDP 1 2 dihexadecanoylglycerol ⇌ CMP + Phosphatidylglycerophosphate dihexadecanoyl  (cytosol_0)
   Note: PROTEIN_ASSOCIATION:B2R09.fsa_assembly.RAST.CDS.299

1764. phosphatidylglycerol phosphate phosphatase periplasm n C16 0
   H2O + Phosphatidylglycerophosphate dihexadecanoyl → H plus + Phosphate + Phosphatidylglycerol dihexadecanoyl  (cytosol_0)
   Note: PROTEIN_ASSOCIATION:B2R09.fsa_assembly.RAST.CDS.3139

1765. Phosphatidylglycerol synthase n C18 1
   Glycerol 3 phosphate + CDP 1 2 dioctadec 11 enoylglycerol ⇌ CMP + Phosphatidylglycerophosphate dioctadec 11 enoyl  (cytosol_0)
   Note: PROTEIN_ASSOCIATION:B2R09.fsa_assembly.RAST.CDS.299

1766. phosphatidylglycerol phosphate phosphatase periplasm n C18 1
   H2O + Phosphatidylglycerophosphate dioctadec 11 enoyl → H plus + Phosphate + Phosphatidylglycerol dioctadec 11 enoyl  (cytosol_0)
   Note: PROTEIN_ASSOCIATION:B2R09.fsa_assembly.RAST.CDS.3139

1767. isohexadecanoyl CDPdiacylglycerol sn glycerol 3 phosphate 3 phosphatidyltransferase
   Glycerol 3 phosphate + CDP 1 2 diisohexadecanoylglycerol ⇌ CMP + Diisohexadecanoylphosphatidylglycerophosphate  (cytosol_0)
   Note: PROTEIN_ASSOCIATION:B2R09.fsa_assembly.RAST.CDS.299

1768. isohexadecanoyl Phosphatidylglycerophosphate phosphohydrolase
   H2O + Diisohexadecanoylphosphatidylglycerophosphate → H plus + Phosphate + Diisohexadecanoylphosphatidylglycerol  (cytosol_0)
   Note: PROTEIN_ASSOCIATION:B2R09.fsa_assembly.RAST.CDS.3139

1769. glycerol 3 phosphate acyltransferase C12 0
   Glycerol 3 phosphate + Dodecanoyl ACP → ACP + 1 dodecanoyl sn glycerol 3 phosphate  (cytosol_0)
   Note: PROTEIN_ASSOCIATION:(B2R09.fsa_assembly.RAST.CDS.3231 or B2R09.fsa_assembly.RAST.CDS.142)

1770. Phosphatidylglycerol synthase n C18 0
   Glycerol 3 phosphate + CDP 1 2 dioctadecanoylglycerol ⇌ CMP + Phosphatidylglycerophosphate dioctadecanoyl  (cytosol_0)
   Note: PROTEIN_ASSOCIATION:B2R09.fsa_assembly.RAST.CDS.299

1771. phosphatidylglycerol phosphate phosphatase periplasm n C18 0
   H2O + Phosphatidylglycerophosphate dioctadecanoyl → H plus + Phosphate + Phosphatidylglycerol dioctadecanoyl  (cytosol_0)
   Note: PROTEIN_ASSOCIATION:B2R09.fsa_assembly.RAST.CDS.3139

1772. stearoyl cardiolipin synthase
   2 Phosphatidylglycerol dioctadecanoyl → Glycerol + Stearoylcardiolipin B subtilis  (cytosol_0)
   Note: PROTEIN_ASSOCIATION:Unknown

1773. ATP glycerol 3 phosphotransferase
   ATP + Glycerol → H plus + ADP + Glycerol 3 phosphate  (cytosol_0)
   Note: PROTEIN_ASSOCIATION:B2R09.fsa_assembly.RAST.CDS.908

1774. Phosphatidylglycerol synthase n C14 1
   Glycerol 3 phosphate + CDP 1 2 ditetradec 7 enoylglycerol ⇌ CMP + Phosphatidylglycerophosphate ditetradec 7 enoyl  (cytosol_0)
   Note: PROTEIN_ASSOCIATION:B2R09.fsa_assembly.RAST.CDS.299

1775. phosphatidylglycerol phosphate phosphatase periplasm n C14 1
   H2O + Phosphatidylglycerophosphate ditetradec 7 enoyl → H plus + Phosphate + Phosphatidylglycerol ditetradec 7 enoyl  (cytosol_0)
   Note: PROTEIN_ASSOCIATION:B2R09.fsa_assembly.RAST.CDS.3139

1776. anteisoheptadecanoyl CDPdiacylglycerol sn glycerol 3 phosphate 3 phosphatidyltransferase
   Glycerol 3 phosphate + CDP 1 2 dianteisoheptadecanoylglycerol ⇌ CMP + Dianteisoheptadecanoylphosphatidylglycerophosphate  (cytosol_0)
   Note: PROTEIN_ASSOCIATION:B2R09.fsa_assembly.RAST.CDS.299

1777. anteisoheptadecanoyl Phosphatidylglycerophosphate phosphohydrolase
   H2O + Dianteisoheptadecanoylphosphatidylglycerophosphate → H plus + Phosphate + Dianteisoheptadecanoylphosphatidylglycerol  (cytosol_0)
   Note: PROTEIN_ASSOCIATION:B2R09.fsa_assembly.RAST.CDS.3139

1778. Phosphatidylglycerol synthase n C14 0
   Glycerol 3 phosphate + CDP 1 2 ditetradecanoylglycerol ⇌ CMP + Phosphatidylglycerophosphate ditetradecanoyl  (cytosol_0)
   Note: PROTEIN_ASSOCIATION:B2R09.fsa_assembly.RAST.CDS.299

1779. phosphatidylglycerol phosphate phosphatase periplasm n C14 0
   H2O + Phosphatidylglycerophosphate ditetradecanoyl → H plus + Phosphate + Phosphatidylglycerol ditetradecanoyl  (cytosol_0)
   Note: PROTEIN_ASSOCIATION:B2R09.fsa_assembly.RAST.CDS.3139

1780. isoheptadecanoyl CDPdiacylglycerol sn glycerol 3 phosphate 3 phosphatidyltransferase
   Glycerol 3 phosphate + CDP 1 2 diisoheptadecanoylglycerol ⇌ CMP + Diisoheptadecanoylphosphatidylglycerophosphate  (cytosol_0)
   Note: PROTEIN_ASSOCIATION:B2R09.fsa_assembly.RAST.CDS.299

1781. isoheptadecanoyl Phosphatidylglycerophosphate phosphohydrolase
   H2O + Diisoheptadecanoylphosphatidylglycerophosphate → H plus + Phosphate + Diisoheptadecanoylphosphatidylglycerol  (cytosol_0)
   Note: PROTEIN_ASSOCIATION:B2R09.fsa_assembly.RAST.CDS.3139

1782. isotetradecanoyl CDPdiacylglycerol sn glycerol 3 phosphate 3 phosphatidyltransferase
   Glycerol 3 phosphate + CDP 1 2 diisotetradecanoylglycerol ⇌ CMP + Diisotetradecanoylphosphatidylglycerophosphate  (cytosol_0)
   Note: PROTEIN_ASSOCIATION:B2R09.fsa_assembly.RAST.CDS.299

1783. isotetradecanoyl Phosphatidylglycerophosphate phosphohydrolase
   H2O + Diisotetradecanoylphosphatidylglycerophosphate → H plus + Phosphate + Diisotetradecanoylphosphatidylglycerol  (cytosol_0)
   Note: PROTEIN_ASSOCIATION:B2R09.fsa_assembly.RAST.CDS.3139

1784. Phosphatidylglycerol synthase n C12 0
   Glycerol 3 phosphate + CDP 1 2 didodecanoylglycerol ⇌ CMP + Phosphatidylglycerophosphate didodecanoyl  (cytosol_0)
   Note: PROTEIN_ASSOCIATION:B2R09.fsa_assembly.RAST.CDS.299

1785. phosphatidylglycerol phosphate phosphatase periplasm n C14 0
   H2O + Phosphatidylglycerophosphate didodecanoyl → H plus + Phosphate + Phosphatidylglycerol didodecanoyl  (cytosol_0)
   Note: PROTEIN_ASSOCIATION:B2R09.fsa_assembly.RAST.CDS.3139

1786. Phosphatidylglycerol synthase n C16 1
   Glycerol 3 phosphate + CDP 1 2 dihexadec 9 enoylglycerol ⇌ CMP + Phosphatidylglycerophosphate dihexadec 9 enoyl  (cytosol_0)
   Note: PROTEIN_ASSOCIATION:B2R09.fsa_assembly.RAST.CDS.299

1787. phosphatidylglycerol phosphate phosphatase periplasm n C16 1
   H2O + Phosphatidylglycerophosphate dihexadec 9 enoyl → H plus + Phosphate + Phosphatidylglycerol dihexadec 9 enoyl  (cytosol_0)
   Note: PROTEIN_ASSOCIATION:B2R09.fsa_assembly.RAST.CDS.3139

1788. fatty acid CoA ligase hexadecenoate peroxisomal
   ATP + CoA + hexadecenoate → PPi + AMP + Hexadecenoyl CoA  (cytosol_0)
   Note: PROTEIN_ASSOCIATION:(B2R09.fsa_assembly.RAST.CDS.1749 or B2R09.fsa_assembly.RAST.CDS.802 or B2R09.fsa_assembly.RAST.CDS.725 or B2R09.fsa_assembly.RAST.CDS.1961 or B2R09.fsa_assembly.RAST.CDS.966)

1789. IMP 1 2 hydrolase decyclizing
   H2O + IMP ⇌ FAICAR  (cytosol_0)
   Note: PROTEIN_ASSOCIATION:B2R09.fsa_assembly.RAST.CDS.1067

1790. decenoyl acyl carrier protein delta2 trans delta3 cis isomerase
   2E Decenoyl acp ⇌ cis 3 Decenoyl acyl carrier protein  (cytosol_0)
   Note: PROTEIN_ASSOCIATION:(B2R09.fsa_assembly.RAST.CDS.2856 or B2R09.fsa_assembly.RAST.CDS.2856)

1791. dTTP alpha D glucose 1 phosphate thymidylyltransferase
   TTP + Glucose 1 phosphate → PPi + dTDPglucose  (cytosol_0)
   Note: PROTEIN_ASSOCIATION:B2R09.fsa_assembly.RAST.CDS.1649

1792. dTDPglucose 4 6 hydro lyase
   dTDPglucose → H2O + dTDP 4 oxo 6 deoxy D glucose  (cytosol_0)
   Note: PROTEIN_ASSOCIATION:B2R09.fsa_assembly.RAST.CDS.1651

1793. dTDP 4 dehydro 6 deoxy D glucose 3 5 epimerase
   dTDP 4 oxo 6 deoxy D glucose ⇌ dTDP 4 oxo L rhamnose  (cytosol_0)
   Note: PROTEIN_ASSOCIATION:B2R09.fsa_assembly.RAST.CDS.1652

1794. RXN0 5107c
   H2O + TTP → PPi + 2 H plus + dTMP  (cytosol_0)
   Note: PROTEIN_ASSOCIATION:B2R09.fsa_assembly.RAST.CDS.3548

1795. Thymidylate 5 phosphohydrolase
   H2O + dTMP → Phosphate + Thymidine  (cytosol_0)
   Note: PROTEIN_ASSOCIATION:(B2R09.fsa_assembly.RAST.CDS.3297 or (B2R09.fsa_assembly.RAST.CDS.2907 or B2R09.fsa_assembly.RAST.CDS.3455))

1796. fatty acid CoA ligase octadecenoate
   ATP + CoA + octadecenoate → PPi + AMP + Octadecenoyl CoA  (cytosol_0)
   Note: PROTEIN_ASSOCIATION:(B2R09.fsa_assembly.RAST.CDS.966 or B2R09.fsa_assembly.RAST.CDS.1961 or B2R09.fsa_assembly.RAST.CDS.725 or B2R09.fsa_assembly.RAST.CDS.802 or B2R09.fsa_assembly.RAST.CDS.1749)

1797. 5 Phosphoribosylformylglycinamide L glutamine amido ligase ADP forming
   ATP + H2O + L Glutamine + N Formyl GAR → H plus + ADP + Phosphate + L Glutamate + 5 Phosphoribosylformylglycinamidine  (cytosol_0)
   Note: PROTEIN_ASSOCIATION:(B2R09.fsa_assembly.RAST.CDS.2427 and B2R09.fsa_assembly.RAST.CDS.2428 and B2R09.fsa_assembly.RAST.CDS.3030)

1798. O Phospho 4 hydroxy L threonine 2 oxoglutarate aminotransferase
   2 Oxoglutarate + 4 Phosphonooxy threonine ⇌ L Glutamate + 2 Oxo 3 hydroxy 4 phosphobutanoate  (cytosol_0)
   Note: PROTEIN_ASSOCIATION:B2R09.fsa_assembly.RAST.CDS.395

1799. 2 Formamido N1 5 phosphoribosylacetamidine cyclo ligase ADP forming
   ATP + 5 Phosphoribosylformylglycinamidine → H plus + ADP + Phosphate + AIR  (cytosol_0)
   Note: PROTEIN_ASSOCIATION:B2R09.fsa_assembly.RAST.CDS.2407

1800. 5 amino 1 5 phospho D ribosylimidazole carbon dioxide ligase ADP forming
   ATP + H2CO3 + AIR → H plus + ADP + Phosphate + 5 phosphoribosyl 5 carboxyaminoimidazole  (cytosol_0)
   Note: PROTEIN_ASSOCIATION:B2R09.fsa_assembly.RAST.CDS.494

1801. 5 carboxyamino 1 5 phospho D ribosylimidazole carboxymutase
   5 phosphoribosyl 5 carboxyaminoimidazole ⇌ 5 Phosphoribosyl 4 carboxy 5 aminoimidazole  (cytosol_0)
   Note: PROTEIN_ASSOCIATION:B2R09.fsa_assembly.RAST.CDS.495

1802. RXN0 6983c
   H2O + Gly Gln ⇌ Glycine + L Glutamine  (cytosol_0)
   Note: PROTEIN_ASSOCIATION:(B2R09.fsa_assembly.RAST.CDS.2882 or B2R09.fsa_assembly.RAST.CDS.3040 or B2R09.fsa_assembly.RAST.CDS.2953 or B2R09.fsa_assembly.RAST.CDS.1359)

1803. Gly Try aminopeptidase
   H2O + Gly Tyr ⇌ Glycine + L Tyrosine  (cytosol_0)
   Note: PROTEIN_ASSOCIATION:(B2R09.fsa_assembly.RAST.CDS.2882 or B2R09.fsa_assembly.RAST.CDS.3040 or B2R09.fsa_assembly.RAST.CDS.2953 or B2R09.fsa_assembly.RAST.CDS.1359)

1804. Gly Cys aminopeptidase
   H2O + Gly Cys ⇌ Glycine + L Cysteine  (cytosol_0)
   Note: PROTEIN_ASSOCIATION:(B2R09.fsa_assembly.RAST.CDS.2882 or B2R09.fsa_assembly.RAST.CDS.3040 or B2R09.fsa_assembly.RAST.CDS.2953 or B2R09.fsa_assembly.RAST.CDS.1359)

1805. Gly Leu aminopeptidase
   H2O + Gly Leu ⇌ Glycine + L Leucine  (cytosol_0)
   Note: PROTEIN_ASSOCIATION:(B2R09.fsa_assembly.RAST.CDS.2882 or B2R09.fsa_assembly.RAST.CDS.3040 or B2R09.fsa_assembly.RAST.CDS.2953 or B2R09.fsa_assembly.RAST.CDS.1359)

1806. L cysteinylglycine dipeptidase
   H2O + Cys Gly ⇌ Glycine + L Cysteine  (cytosol_0)
   Note: PROTEIN_ASSOCIATION:(B2R09.fsa_assembly.RAST.CDS.2882 or B2R09.fsa_assembly.RAST.CDS.3040 or B2R09.fsa_assembly.RAST.CDS.2953 or B2R09.fsa_assembly.RAST.CDS.1359)

1807. 5 Phospho D ribosylamine glycine ligase ADP forming
   ATP + Glycine + 5 Phosphoribosylamine → H plus + ADP + Phosphate + GAR  (cytosol_0)
   Note: PROTEIN_ASSOCIATION:B2R09.fsa_assembly.RAST.CDS.1199

1808. L threonine acetaldehyde lyase glycine forming
   L Threonine ⇌ Glycine + Acetaldehyde  (cytosol_0)
   Note: PROTEIN_ASSOCIATION:B2R09.fsa_assembly.RAST.CDS.644

1809. L Allothreonine acetaldehyde lyase
   L Allothreonine ⇌ Glycine + Acetaldehyde  (cytosol_0)
   Note: PROTEIN_ASSOCIATION:B2R09.fsa_assembly.RAST.CDS.644

1810. methionyl aminopeptidase
   H2O + gly asn L ⇌ Glycine + L Asparagine  (cytosol_0)
   Note: PROTEIN_ASSOCIATION:(B2R09.fsa_assembly.RAST.CDS.2882 or B2R09.fsa_assembly.RAST.CDS.3040 or B2R09.fsa_assembly.RAST.CDS.2953 or B2R09.fsa_assembly.RAST.CDS.1359)

1811. glycine oxidase
   Glycine + O2 → H2O2 + Iminoglycine  (cytosol_0)
   Note: PROTEIN_ASSOCIATION:B2R09.fsa_assembly.RAST.CDS.415

1812. Acetaldehyde NAD plus oxidoreductase
   NAD + H2O + Acetaldehyde → 2 H plus + NADH + Acetate  (cytosol_0)
   Note: PROTEIN_ASSOCIATION:(B2R09.fsa_assembly.RAST.CDS.1737 or B2R09.fsa_assembly.RAST.CDS.2734 or B2R09.fsa_assembly.RAST.CDS.2250 or B2R09.fsa_assembly.RAST.CDS.3051 or B2R09.fsa_assembly.RAST.CDS.1589 or B2R09.fsa_assembly.RAST.CDS.697 or B2R09.fsa_assembly.RAST.CDS.2884 or B2R09.fsa_assembly.RAST.CDS.2121 or B2R09.fsa_assembly.RAST.CDS.1657 or B2R09.fsa_assembly.RAST.CDS.574)

1813. 5 phosphoribosylamine diphosphate phospho alpha D ribosyltransferase glutamate amidating
   H2O + PRPP + L Glutamine → PPi + H plus + L Glutamate + 5 Phosphoribosylamine  (cytosol_0)
   Note: PROTEIN_ASSOCIATION:B2R09.fsa_assembly.RAST.CDS.3303

1814. R05225
   4 ATP + 4 H2O + Adenosyl cobyrinate diamide + 4 L Glutamine → 4 H plus + 4 ADP + 4 Phosphate + 4 L Glutamate + Adenosylcobyric acid  (cytosol_0)
   Note: PROTEIN_ASSOCIATION:B2R09.fsa_assembly.RAST.CDS.902

1815. adenosylcobyric acid R 1 aminopropan 2 ol ligase ADP forming
   ATP + Adenosylcobyric acid + 1 Aminopropan 2 ol → H plus + ADP + Phosphate + Adenosyl cobinamide  (cytosol_0)
   Note: PROTEIN_ASSOCIATION:B2R09.fsa_assembly.RAST.CDS.2469

1816. R06558
   GTP + Adenosyl cobinamide → H plus + GDP + Adenosyl cobinamide phosphate  (cytosol_0)
   Note: PROTEIN_ASSOCIATION:B2R09.fsa_assembly.RAST.CDS.1468

1817. R05222
   GTP + Adenosyl cobinamide phosphate → PPi + H plus + Adenosylcobinamide GDP  (cytosol_0)
   Note: PROTEIN_ASSOCIATION:B2R09.fsa_assembly.RAST.CDS.1468

1818. UTP L glutamine amido ligase ADP forming
   ATP + H2O + UTP + L Glutamine → 2 H plus + ADP + Phosphate + L Glutamate + CTP  (cytosol_0)
   Note: PROTEIN_ASSOCIATION:B2R09.fsa_assembly.RAST.CDS.3105

1819. isohexadecanoyl phosphatidate cytidylyltransferase
   CTP + 1 2 diisohexadecanoyl sn glycerol 3 phosphate → PPi + H plus + CDP 1 2 diisohexadecanoylglycerol  (cytosol_0)
   Note: PROTEIN_ASSOCIATION:B2R09.fsa_assembly.RAST.CDS.3476

1820. CDP diacylglycerol synthetase n C14 1
   CTP + 1 2 ditetradec 7 enoyl sn glycerol 3 phosphate → PPi + H plus + CDP 1 2 ditetradec 7 enoylglycerol  (cytosol_0)
   Note: PROTEIN_ASSOCIATION:B2R09.fsa_assembly.RAST.CDS.3476

1821. isotetradecanoyl phosphatidate cytidylyltransferase
   CTP + 1 2 diisotetradecanoyl sn glycerol 3 phosphate → PPi + H plus + CDP 1 2 diisotetradecanoylglycerol  (cytosol_0)
   Note: PROTEIN_ASSOCIATION:B2R09.fsa_assembly.RAST.CDS.3476

1822. CDP diacylglycerol synthetase n C18 0
   CTP + 1 2 dioctadecanoyl sn glycerol 3 phosphate → PPi + H plus + CDP 1 2 dioctadecanoylglycerol  (cytosol_0)
   Note: PROTEIN_ASSOCIATION:B2R09.fsa_assembly.RAST.CDS.3476

1823. Phosphatidylserine syntase n C18 0
   L Serine + CDP 1 2 dioctadecanoylglycerol → 2 H plus + CMP + phosphatidylserine dioctadecanoyl  (cytosol_0)
   Note: PROTEIN_ASSOCIATION:Unknown

1824. CDP diacylglycerol synthetase n C12 0
   CTP + 1 2 didodecanoyl sn glycerol 3 phosphate → PPi + H plus + CDP 1 2 didodecanoylglycerol  (cytosol_0)
   Note: PROTEIN_ASSOCIATION:B2R09.fsa_assembly.RAST.CDS.3476